# 2-Oxocarboxylic acid metabolism - Hydrocurvibacter mobilis
KEGG pathway hmz01210
Organism: Hydrocurvibacter mobilis (Prokaryotes > Bacteria > Campylobacterota > Hydrocurvibacte)
Projected from a reference pathway through KEGG orthologs, so not all of it need apply to this organism.
Only part of this genome's gene assignments is listed here.
Class: Pathway map

Valine/isoleucine biosynthesis, pyruvate => valine / 2-oxobutanoate => isoleucine (module M00019, complete in this genome):
1. Pyruvate => (S)-2-Acetolactate. (S)-2-Acetolactate + CO2 <=> 2 Pyruvate (R00226, EC 2.2.1.6). Catalysed by acetolactate synthase I/III small subunit: ilvN (WCX87_05900).
2. (S)-2-Acetolactate <=> 3-Hydroxy-3-methyl-2-oxobutanoic acid (R05071, EC 1.1.1.86). Catalysed by ketol-acid reductoisomerase: ilvC (WCX87_03135).
3. 3-Hydroxy-3-methyl-2-oxobutanoic acid => (R)-2,3-Dihydroxy-3-methylbutanoate. (R)-2,3-Dihydroxy-3-methylbutanoate + NADP+ <=> 3-Hydroxy-3-methyl-2-oxobutanoic acid + NADPH + H+ (R04440, EC 1.1.1.86). Catalysed by ketol-acid reductoisomerase: ilvC.
  Alternative to steps 2-3: (S)-2-Acetolactate => (R)-2,3-Dihydroxy-3-methylbutanoate. (R)-2,3-Dihydroxy-3-methylbutanoate + NADP+ <=> (S)-2-Acetolactate + NADPH + H+ (R04439, EC 1.1.1.86). Catalysed by ketol-acid reductoisomerase: ilvC.
4. (R)-2,3-Dihydroxy-3-methylbutanoate => 3-Methyl-2-oxobutanoic acid. (R)-2,3-Dihydroxy-3-methylbutanoate <=> 3-Methyl-2-oxobutanoic acid + H2O (R04441, EC 4.2.1.9). Catalysed by dihydroxy-acid dehydratase: ilvD (WCX87_00260).
5. 3-Methyl-2-oxobutanoic acid <=> L-Valine. Reaction R01214.
6. New starting compound: 2-Oxobutanoate => (S)-2-Aceto-2-hydroxybutanoate. Pyruvate + 2-Oxobutanoate <=> (S)-2-Aceto-2-hydroxybutanoate + CO2 (R08648, EC 2.2.1.6). Catalysed by acetolactate synthase I/III small subunit: ilvN.
7. (S)-2-Aceto-2-hydroxybutanoate <=> (R)-3-Hydroxy-3-methyl-2-oxopentanoate (R05069, EC 1.1.1.86). Catalysed by ketol-acid reductoisomerase: ilvC.
8. (R)-3-Hydroxy-3-methyl-2-oxopentanoate => (R)-2,3-Dihydroxy-3-methylpentanoate. (R)-2,3-Dihydroxy-3-methylpentanoate + NADP+ <=> (R)-3-Hydroxy-3-methyl-2-oxopentanoate + NADPH + H+ (R05068, EC 1.1.1.86). Catalysed by ketol-acid reductoisomerase: ilvC.
9. (R)-2,3-Dihydroxy-3-methylpentanoate => (S)-3-Methyl-2-oxopentanoic acid. (R)-2,3-Dihydroxy-3-methylpentanoate <=> (S)-3-Methyl-2-oxopentanoic acid + H2O (R05070, EC 4.2.1.9). Catalysed by dihydroxy-acid dehydratase: ilvD.
10. (S)-3-Methyl-2-oxopentanoic acid <=> L-Isoleucine. Reaction R02199.

Leucine biosynthesis, 2-oxoisovalerate => 2-oxoisocaproate (module M00432, complete in this genome):
1. 3-Methyl-2-oxobutanoic acid + Acetyl-CoA => alpha-Isopropylmalate. alpha-Isopropylmalate + CoA <=> Acetyl-CoA + 3-Methyl-2-oxobutanoic acid + H2O (R01213, EC 2.3.3.13). Catalysed by 2-isopropylmalate synthase: leuA (WCX87_09865).
2. alpha-Isopropylmalate => (2R,3S)-3-Isopropylmalate. alpha-Isopropylmalate <=> 2-Isopropylmaleate + H2O (R03968, EC 4.2.1.33). Catalysed by 3-isopropylmalate/(R)-2-methylmalate dehydratase large subunit: leuC (WCX87_10695). Then: (2R,3S)-3-Isopropylmalate <=> 2-Isopropylmaleate + H2O (R04001, EC 4.2.1.33). Catalysed by 3-isopropylmalate/(R)-2-methylmalate dehydratase large subunit: leuC.
3. (2R,3S)-3-Isopropylmalate => 4-Methyl-2-oxopentanoate. (2R,3S)-3-Isopropylmalate + NAD+ <=> (2S)-2-Isopropyl-3-oxosuccinate + NADH + H+ (R04426, EC 1.1.1.85). Catalysed by 3-isopropylmalate dehydrogenase: leuB (WCX87_05460). Then: 4-Methyl-2-oxopentanoate + CO2 <=> (2S)-2-Isopropyl-3-oxosuccinate (R01652). Non-enzymatic.

Citrate cycle, first carbon oxidation, oxaloacetate => 2-oxoglutarate (module M00010, complete in this genome):
1. Oxaloacetate + Acetyl-CoA => Citrate. Reaction R00351.
2. Citrate => Isocitrate. Citrate <=> cis-Aconitate + H2O (R01325, EC 4.2.1.3). Catalysed by aconitate hydratase 2 / 2-methylisocitrate dehydratase: acnB (WCX87_05795). Then: Isocitrate <=> cis-Aconitate + H2O (R01900, EC 4.2.1.3). Catalysed by aconitate hydratase 2 / 2-methylisocitrate dehydratase: acnB. Alternatively: Citrate <=> Isocitrate (R01324, EC 4.2.1.3). Catalysed by aconitate hydratase 2 / 2-methylisocitrate dehydratase: acnB.
3. Isocitrate => 2-Oxoglutarate. Reaction R01899 then R00268 or R00267 or R00709.

Further reactions:
  N-Acetyl-L-glutamate => N-Acetyl-L-glutamate 5-phosphate. ATP + N-Acetyl-L-glutamate <=> ADP + N-Acetyl-L-glutamate 5-phosphate (R02649, EC 2.7.2.8). Catalysed by acetylglutamate kinase: argB (WCX87_06875).
  N-Acetyl-L-glutamate 5-phosphate => N-Acetyl-L-glutamate 5-semialdehyde. N-Acetyl-L-glutamate 5-semialdehyde + Orthophosphate + NADP+ <=> N-Acetyl-L-glutamate 5-phosphate + NADPH + H+ (R03443, EC 1.2.1.38). Catalysed by N-acetyl-gamma-glutamyl-phosphate reductase: argC (WCX87_02790).
  (R)-2-Methylmalate => 2-Methylmaleate. (R)-2-Methylmalate <=> 2-Methylmaleate + H2O (R03896, EC 4.2.1.35). Catalysed by 3-isopropylmalate/(R)-2-methylmalate dehydratase large subunit: leuC.
  2-Methylmaleate => D-erythro-3-Methylmalate. 2-Methylmaleate + H2O <=> D-erythro-3-Methylmalate (R03898, EC 4.2.1.35). Catalysed by 3-isopropylmalate/(R)-2-methylmalate dehydratase large subunit: leuC.
  D-erythro-3-Methylmalate => 2-Oxobutanoate. 2-Oxobutanoate + CO2 + NADH + H+ <=> D-erythro-3-Methylmalate + NAD+ (R00994, EC 1.1.1.85). Catalysed by 3-isopropylmalate dehydrogenase: leuB.
  Links 2-Oxoglutarate + L-Phenylalanine and L-Glutamate + Phenylpyruvate. L-Phenylalanine + 2-Oxoglutarate <=> Phenylpyruvate + L-Glutamate (R00694, EC 2.6.1.1). Catalysed by aspartate aminotransferase: WCX87_05880.
  Links 2-Oxoglutarate + L-Tyrosine and L-Glutamate + 3-(4-Hydroxyphenyl)pyruvate. L-Tyrosine + 2-Oxoglutarate <=> 3-(4-Hydroxyphenyl)pyruvate + L-Glutamate (R00734, EC 2.6.1.1). Catalysed by aspartate aminotransferase: WCX87_05880.
  2-Oxoglutarate => Succinyl-CoA. 2 Reduced ferredoxin + Succinyl-CoA + CO2 + 2 H+ <=> 2 Oxidized ferredoxin + 2-Oxoglutarate + CoA (R01197, EC 1.2.7.11, 1.2.7.3). Catalysed by 2-oxoglutarate/2-oxoacid ferredoxin oxidoreductase subunit beta: WCX87_05730.
  Pyruvate => Acetyl-CoA. 2 Reduced ferredoxin + Acetyl-CoA + CO2 + 2 H+ <=> 2 Oxidized ferredoxin + Pyruvate + CoA (R01196, EC 1.2.7.1, 1.2.7.11). Catalysed by 2-oxoglutarate/2-oxoacid ferredoxin oxidoreductase subunit beta: WCX87_05730; pyruvate-ferredoxin/flavodoxin oxidoreductase: nifJ (WCX87_05100).
  Pyruvate => Acetyl-CoA. Pyruvate + CoA + Oxidized flavodoxin <=> Acetyl-CoA + CO2 + Reduced flavodoxin (R10866, EC 1.2.8.1). Catalysed by pyruvate-ferredoxin/flavodoxin oxidoreductase: nifJ.
  Oxaloacetate <=> L-Aspartate. L-Aspartate + 2-Oxoglutarate <=> Oxaloacetate + L-Glutamate (R00355, EC 2.6.1.1). Catalysed by aspartate aminotransferase: WCX87_05880.
  alpha-Isopropylmalate => (2R,3S)-3-Isopropylmalate. (2R,3S)-3-Isopropylmalate <=> alpha-Isopropylmalate (R10170, EC 4.2.1.33). Catalysed by 3-isopropylmalate/(R)-2-methylmalate dehydratase large subunit: leuC.
  (2R,3S)-3-Isopropylmalate => 4-Methyl-2-oxopentanoate. (2R,3S)-3-Isopropylmalate + NAD+ <=> 4-Methyl-2-oxopentanoate + CO2 + NADH + H+ (R10052, EC 1.1.1.85). Catalysed by 3-isopropylmalate dehydrogenase: leuB.
  2-(2'-Methylthio)ethylmalic acid <=> 3-(2'-Methylthio)ethylmalic acid (R08620, EC 4.2.1.170). Catalysed by 3-isopropylmalate/(R)-2-methylmalate dehydratase large subunit: leuC.
  2-(3'-Methylthio)propylmalic acid <=> 3-(3'-Methylthio)propylmalic acid (R08624, EC 4.2.1.170). Catalysed by 3-isopropylmalate/(R)-2-methylmalate dehydratase large subunit: leuC.
  2-(4'-Methylthio)butylmalic acid <=> 3-(4'-Methylthio)butylmalic acid (R08628, EC 4.2.1.170). Catalysed by 3-isopropylmalate/(R)-2-methylmalate dehydratase large subunit: leuC.
  2-(5'-Methylthio)pentylmalic acid <=> 3-(5'-Methylthio)pentylmalic acid (R08634, EC 4.2.1.170). Catalysed by 3-isopropylmalate/(R)-2-methylmalate dehydratase large subunit: leuC.
  2-(6'-Methylthio)hexylmalic acid <=> 3-(6'-Methylthio)hexylmalic acid (R08641, EC 4.2.1.170). Catalysed by 3-isopropylmalate/(R)-2-methylmalate dehydratase large subunit: leuC.
  2-(7'-Methylthio)heptylmalic acid <=> 3-(7'-Methylthio)heptylmalic acid (R08645, EC 4.2.1.170). Catalysed by 3-isopropylmalate/(R)-2-methylmalate dehydratase large subunit: leuC.

Modules complete in this genome:
  Valine/isoleucine biosynthesis, pyruvate => valine / 2-oxobutanoate => isoleucine (M00019)
  Ornithine biosynthesis, glutamate => ornithine (M00028)
  Citrate cycle, first carbon oxidation, oxaloacetate => 2-oxoglutarate (M00010)
  Citrate cycle, second carbon oxidation, 2-oxoglutarate => oxaloacetate (M00011)
  Leucine biosynthesis, 2-oxoisovalerate => 2-oxoisocaproate (M00432)
  Pyruvate oxidation, pyruvate => acetyl-CoA (M00307)
